TBhypo3463 (celawson87/reverseEcology): Starch and sucrose metabolism
Organism: an organism or community that the file does not name
3 reactions and 3 genes.
The model file names no subsystems; reactions are grouped by the subsystem or pathway that their identifiers have in BiGG, VMH, KEGG or MetaCyc, so a group may be only a fragment of its pathway.

- H2O + CELB → 2 D-Glucose in the cytosol. 1,4-beta-D-Glucan glucohydrolase (EC 3.2.1.21, 3.2.1.74), encoded by TBhypo3463_CDS_1369 or TBhypo3463_CDS_1932.
- H2O + CELB → 2 beta-D-Glucose in the cytosol. beta-D-Glucoside glucohydrolase (EC 3.2.1.21), encoded by TBhypo3463_CDS_1369 or TBhypo3463_CDS_1932.
- H2O + Maltose → 2 D-Glucose in the cytosol. alpha-D-Glucoside glucohydrolase (EC 3.2.1.20), encoded by TBhypo3463_CDS_2408.

Genes: TBhypo3463_CDS_1369, TBhypo3463_CDS_1932, TBhypo3463_CDS_2408